# Cardiolipin Biosynthesis CL(a-13:0/a-25:0/a-21:0/i-17:0) (SMP0045017, PW045921)

Organism: Homo sapiens
Category: Disease

## Reactions and transport
1. NADH + Dihydroxyacetone phosphate + Hydrogen Ion => NAD + Glycerol 3-phosphate; catalyst: Glycerol-3-phosphate dehydrogenase [NAD(+)], cytoplasmic (GPD1)
2. Anteisotridecanoyl-CoA + Glycerol 3-phosphate => Coenzyme A + LPA(a-13:0/0:0); catalyst: Glycerol-3-phosphate acyltransferase 1, mitochondrial (GPAM)
3. Anteisopentacosanoyl-CoA + LPA(a-13:0/0:0) => Coenzyme A + PA(a-13:0/a-25:0); catalyst: 1-acyl-sn-glycerol-3-phosphate acyltransferase epsilon (AGPAT5)
4. Cytidine triphosphate + PA(a-13:0/a-25:0) => CDP-DG(a-13:0/a-25:0) + Pyrophosphate; catalyst: Phosphatidate cytidylyltransferase 2 (CDS2); EC 2.7.7.41
5. CDP-DG(a-13:0/a-25:0) + Glycerol 3-phosphate => PGP(a-13:0/a-25:0) + Cytidine monophosphate; catalyst: CDP-diacylglycerol--glycerol-3-phosphate 3-phosphatidyltransferase, mitochondrial (PGS1); EC 2.7.8.5
6. PGP(a-13:0/a-25:0) + Water => PG(a-13:0/a-25:0) + Phosphate; catalyst: Phosphatidylglycerophosphatase and protein-tyrosine phosphatase 1 (PTPMT1)
7. PG(a-13:0/a-25:0) + CDP-DG(a-21:0/i-17:0) => Cytidine monophosphate + CL(a-13:0/a-25:0/a-21:0/i-17:0); catalyst: Cardiolipin synthase (CRLS1)

## Linked pathways
Glycolysis via Dihydroxyacetone phosphate

## Proteins
Phosphatidate cytidylyltransferase 2 (CDS2, O95674); Cardiolipin synthase (CRLS1, Q9UJA2); CDP-diacylglycerol--glycerol-3-phosphate 3-phosphatidyltransferase, mitochondrial (PGS1, Q32NB8); Glycerol-3-phosphate acyltransferase 1, mitochondrial (GPAM, Q9HCL2); Glycerol-3-phosphate dehydrogenase [NAD(+)], cytoplasmic (GPD1, P21695); Phosphatidylglycerophosphatase and protein-tyrosine phosphatase 1 (PTPMT1, Q8WUK0); 1-acyl-sn-glycerol-3-phosphate acyltransferase epsilon (AGPAT5, Q9NUQ2)

## Metabolites
Anteisopentacosanoyl-CoA; Anteisotridecanoyl-CoA; CDP-DG(a-13:0/a-25:0); CDP-DG(a-21:0/i-17:0); CL(a-13:0/a-25:0/a-21:0/i-17:0); Coenzyme A; Cytidine monophosphate; Cytidine triphosphate; Dihydroxyacetone phosphate; Glycerol 3-phosphate; Hydrogen Ion; LPA(a-13:0/0:0); NAD; NADH; PA(a-13:0/a-25:0); PG(a-13:0/a-25:0); PGP(a-13:0/a-25:0); Phosphate; Pyrophosphate; Water

## Description
Cardiolipin (CL) is an important component of the inner mitochondrial membrane where it constitutes about 20% of the total lipid composition. It is essential for the optimal function of numerous enzymes that are involved in mitochondrial energy metabolism. (Wikipedia) Cardiolipin biosynthesis occurs mainly in the mitochondria, but there also exists an alternative synthesis route for CDP-diacylglycerol that takes place in the endoplasmic reticulum. This second route may supplement this pathway. All membrane-localized enzymes are coloured dark green in the image. First, dihydroxyacetone phosphate (or glycerone phosphate) from glycolysis is used by the cytosolic enzyme glycerol-3-phosphate dehydrogenase [NAD(+)] to synthesize sn-glycerol 3-phosphate. Second, the mitochondrial outer membrane enzyme glycerol-3-phosphate acyltransferase esterifies an acyl-group to the sn-1 position of sn-glycerol 3-phosphate to form 1-acyl-sn-glycerol 3-phosphate (lysophosphatidic acid or LPA). Third, the enzyme 1-acyl-sn-glycerol-3-phosphate acyltransferase converts LPA into phosphatidic acid (PA or 1,2-diacyl-sn-glycerol 3-phosphate) by esterifying an acyl-group to the sn-2 position of the glycerol backbone. PA is then transferred to the inner mitochondrial membrane to continue cardiolipin synthesis. Fourth, magnesium-dependent phosphatidate cytidylyltransferase catalyzes the conversion of PA into CDP-diacylglycerol. Fifth, CDP-diacylglycerol--glycerol-3-phosphate 3-phosphatidyltransferase synthesizes phosphatidylglycerophosphate (PGP). Sixth, phosphatidylglycerophosphatase and protein-tyrosine phosphatase dephosphorylates PGP to form phosphatidylglycerol (PG). Last, cardiolipin synthase catalyzes the synthesis of cardiolipin by transferring a phosphatidyl group from a second CDP-diacylglycerol to PG. It requires a divalent metal cation cofactor. Newly synthesized cardiolipins undergo remodeling, a process carried out by the enzyme tafazzin. A mutated tafazzin gene disrupts this post-synthetic remodeling and causes Barth syndrome (BTHS), an X-linked human disease (PMID: 16973164). BTHS patients seem to lack acyl specificity and consequently, many potential cardiolipin species can exist (PMID: 16226238).

## References
PMID 16678169, PMID 21173190, PMID 22409430, PMID 18238778, PMID 16460752, PMID 24549054, PMID 7772607, PMID 14702039, PMID 17974005